One subsystem of YL45 (AGStecher/OMM12-Resource), a genome-scale metabolic model of Turicimonas muris: 8 reactions and 11 genes.

1. L-Aspartate:2-oxoglutarate aminotransferase, EC 2.6.1.1
   2-Oxoglutarate + L-Aspartate <=> L-Glutamate + Oxaloacetate  (cytosol)
   Genes: QQQ96120_1

2. L-Phenylalanine:2-oxoglutarate aminotransferase, EC 2.6.1.57
   2-Oxoglutarate + L-Phenylalanine <=> L-Glutamate + Phenylpyruvate  (cytosol)
   Genes: QQQ96120_1

3. L-Tyrosine:2-oxoglutarate aminotransferase, EC 2.6.1.57
   2-Oxoglutarate + L-Tyrosine <=> L-Glutamate + p-hydroxyphenylpyruvate  (cytosol)
   Genes: QQQ96120_1

4. L-Cysteine:2-oxoglutarate aminotransferase, EC 2.6.1.1
   2-Oxoglutarate + L-Cysteine <=> L-Glutamate + Mercaptopyruvate  (cytosol)
   Genes: QQQ96120_1

5. L-Cysteate:2-oxoglutarate aminotransferase, EC 2.6.1.1
   2-Oxoglutarate + L-Cysteate <=> L-Glutamate + 3-Sulfopyruvate  (cytosol)
   Genes: QQQ96120_1

6. 3-Sulfino-L-alanine:2-oxoglutarate aminotransferase, EC 2.6.1.1
   2-Oxoglutarate + 3-Sulfinoalanine <=> L-Glutamate + 3-Sulfinopyruvate  (cytosol)
   Genes: QQQ96120_1

7. L-erythro-4-Hydroxyglutamate:2-oxoglutarate aminotransferase, EC 2.6.1.1
   2-Oxoglutarate + (2S,4R)-2-amino-4-hydroxypentanedioate <=> L-Glutamate + (2R)-2-hydroxy-4-oxopentanedioate  (cytosol)
   Genes: QQQ96120_1

8. L-Aspartate ammonia-lyase, EC 4.3.1.1
   L-Aspartate => NH3 + Fumarate  (cytosol)
   Genes: QQQ95876_1 or QQQ96408_1 or QQQ96409_1 or QQQ96413_1 or QQQ96506_1 or QQQ96863_1 or QQQ96865_1 or QQQ97801_1 or QQQ97806_1 or QQQ97813_1

Subsystem: L-glutamate degradation II